Transport in Cupriavidus necator H16
Subsystem of Model Exported from COBRA Toolbox (SBRCNottingham/CnecatorGSM), a genome-scale metabolic model of Cupriavidus necator H16. It holds 5 reactions and 35 genes.
The model file names no subsystems; reactions are grouped by the subsystem or pathway that their identifiers have in BiGG, VMH, KEGG or MetaCyc, so a group may be only a fragment of its pathway.

1. NADH_DH1
   NADH [cytosol] + M Ubiquinones [cytosol] + 4 H+ [cytosol] -> M Ubiquinols [cytosol] + NAD+ [cytosol] + 3 M PROTON p [periplasm]
   Genes: nuoI and nuoB and nuoK and nuoH and nuoD and nuoA and nuoN and nuoC and nuoF and nuoG

2. 1.10.2.2-RXN
   M Ubiquinols [cytosol] + 2 M Oxidized cytochromes [cytosol] <-> 2 M Reduced cytochromes [cytosol] + M Ubiquinones [cytosol] + 2 M PROTON p [periplasm]
   Genes: qcrA and qcrB and qcrC

3. ATPSynth
   phosphate [cytosol] + ADP [cytosol] + 4 M PROTON p [periplasm] <-> ATP [cytosol] + H2O [cytosol] + 3 H+ [cytosol]
   Genes: atpA and atpD and atpE and atpF and atpH and atpC and atpG and atpI and atpB

4. CYTO_OXIDASE_aa3_cbb3
   0.5 oxygen [cytosol] + 2 M Reduced cytochromes [cytosol] + 4 H+ [cytosol] -> H2O [cytosol] + 2 M Oxidized cytochromes [cytosol] + 2 M PROTON p [periplasm]
   Genes: (ctaC and ctaD and ctaE and ctaG) or (coxM and coxN and coxO and coxP and coxQ) or (ccoN and ccoO and ccoQ and ccoP)

5. Fructose ABC transporter
   ATP [cytosol] + H2O [cytosol] + Fructose external [extracellular space] -> β-D-fructofuranose [cytosol] + phosphate [cytosol] + ADP [cytosol] + H+ [cytosol]

Genes: nuoI, nuoB, nuoK, nuoH, nuoD, nuoA, nuoN, nuoC, nuoF, nuoG, qcrA, qcrB, qcrC, ctaC, ctaD, ctaE, ctaG, coxM, coxN, coxO, coxP, coxQ, ccoN, ccoO, ccoQ, ccoP, atpA, atpD, atpE, atpF, atpH, atpC, atpG, atpI, atpB